One subsystem of SRR22360841_bin.2 (ParkinsonLab/Chicken_microbiome), a genome-scale metabolic model of an organism or community that the file does not name: 30 reactions and 3 genes.

1. (3R)-3-Hydroxypalmitoyl-[acyl-carrier-protein]:NADP+ oxidoreductase, EC 1.1.1.100
   NADP + R-3-hydroxypalmitoyl-acyl-carrierprotein- <-> H+ + NADPH + 3-oxohexadecanoyl-acp  (cytosol)
   Genes: k141_11042_778_1509

2. (3R)-3-Hydroxyhexanoyl-[acyl-carrier-protein]:NADP+ oxidoreductase, EC 1.1.1.100
   NADP + D-3-Hydroxyhexanoyl-[acp] <-> H+ + NADPH + 3-Oxohexanoyl-[acp]  (cytosol)
   Genes: k141_11042_778_1509

3. (3R)-3-Hydroxybutanoyl-[acyl-carrier protein]:NADP+ oxidoreductase, EC 1.1.1.100
   NADP + (R)-3-Hydroxybutanoyl-[acyl-carrier protein] <-> H+ + NADPH + Acetoacetyl-ACP  (cytosol)
   Genes: k141_11042_778_1509

4. (3R)-3-Hydroxydodecanoyl-[acyl-carrier-protein]:NADP+ oxidoreductase, EC 1.1.1.100
   NADP + D-3-Hydroxydodecanoyl-[acp] <-> H+ + NADPH + 3-oxododecanoyl-acp  (cytosol)
   Genes: k141_11042_778_1509

5. (3R)-3-Hydroxyoctanoyl-[acyl-carrier-protein]:NADP+ oxidoreductase, EC 1.1.1.100
   NADP + (R)-3-Hydroxyoctanoyl-[acyl-carrier protein] <-> H+ + NADPH + 3-oxooctanoyl-acp  (cytosol)
   Genes: k141_11042_778_1509

6. (3R)-3-Hydroxytetradecanoyl-[acyl-carrier-protein]:NADP+ oxidoreductase, EC 1.1.1.100
   NADP + HMA <-> H+ + NADPH + 3-oxotetradecanoyl-acp  (cytosol)
   Genes: k141_11042_778_1509

7. Octanoyl-[acyl-carrier protein]:malonyl-[acyl-carrier-protein] C-acyltransferase (decarboxylating), EC 2.3.1.179, 2.3.1.41
   H+ + Octanoyl-ACP + Malonyl-acyl-carrierprotein- -> CO2 + 3-oxodecanoyl-acp + ACP  (cytosol)
   Genes: k141_10651_462_1685 or k141_4292_1054_113

8. (3R)-3-Hydroxydecanoyl-[acyl-carrier-protein]:NADP+ oxidoreductase, EC 1.1.1.100
   H+ + NADPH + 3-oxodecanoyl-acp -> NADP + (R)-3-Hydroxydecanoyl-[acyl-carrier protein]  (cytosol)
   Genes: k141_11042_778_1509

9. Tetradecanoyl-[acyl-carrier protein]:malonyl-[acyl-carrier-protein] C-acyltransferase (decarboxylating), EC 2.3.1.179, 2.3.1.41
   H+ + Malonyl-acyl-carrierprotein- + Myristoyl-ACP -> CO2 + 3-oxohexadecanoyl-acp + ACP  (cytosol)
   Genes: k141_10651_462_1685 or k141_4292_1054_113

10. dodecanoyl-[acyl-carrier-protein]:malonyl-[acyl-carrier-protein] C-acyltransferase (decarboxylating), EC 2.3.1.179, 2.3.1.41
   H+ + Malonyl-acyl-carrierprotein- + Dodecanoyl-ACP -> CO2 + 3-oxotetradecanoyl-acp + ACP  (cytosol)
   Genes: k141_10651_462_1685 or k141_4292_1054_113

11. butyryl-[acyl-carrier protein]:malonyl-[acyl-carrier-protein] C-acyltransferase (decarboxylating), EC 2.3.1.179, 2.3.1.41
   H+ + Malonyl-acyl-carrierprotein- + Butyryl-ACP -> CO2 + 3-Oxohexanoyl-[acp] + ACP  (cytosol)
   Genes: k141_10651_462_1685 or k141_4292_1054_113

12. Decanoyl-[acyl-carrier protein]:malonyl-[acyl-carrier-protein] C-acyltransferase (decarboxylating), EC 2.3.1.179, 2.3.1.41
   H+ + Malonyl-acyl-carrierprotein- + Decanoyl-ACP -> CO2 + 3-oxododecanoyl-acp + ACP  (cytosol)
   Genes: k141_10651_462_1685 or k141_4292_1054_113

13. hexanoyl-[acyl-carrier protein]:malonyl-[acyl-carrier-protein] C-acyltransferase (decarboxylating), EC 2.3.1.179, 2.3.1.41
   H+ + Malonyl-acyl-carrierprotein- + Hexanoyl-ACP -> CO2 + 3-oxooctanoyl-acp + ACP  (cytosol)
   Genes: k141_10651_462_1685 or k141_4292_1054_113

14. 3-oxoacyl-[acyl-carrier-protein] synthase (n-C12:1), EC 2.3.1.179, 2.3.1.41
   H+ + Malonyl-acyl-carrierprotein- + cis-dec-3-enoyl-[acyl-carrier protein] -> CO2 + ACP + 3-oxo-cis-dodec-5-enoyl-[acyl-carrier protein]  (cytosol)
   Genes: k141_10651_462_1685

15. 3-oxoacyl-[acyl-carrier-protein] reductase (n-C12:1), EC 1.1.1.100
   H+ + NADPH + 3-oxo-cis-dodec-5-enoyl-[acyl-carrier protein] <-> NADP + (R)-3-hydroxy-cis-dodec-5-enoyl-[acyl-carrier protein]  (cytosol)
   Genes: k141_11042_778_1509

16. 3-oxoacyl-[acyl-carrier-protein] synthase (n-C14:1), EC 2.3.1.179, 2.3.1.41
   H+ + Malonyl-acyl-carrierprotein- + cis-dodec-5-enoyl-[acyl-carrier protein] -> CO2 + ACP + 3-oxo-cis-myristol-7-eoyl-[acyl-carrier protein]  (cytosol)
   Genes: k141_10651_462_1685

17. 3-oxoacyl-[acyl-carrier-protein] reductase (n-C14:1), EC 1.1.1.100
   H+ + NADPH + 3-oxo-cis-myristol-7-eoyl-[acyl-carrier protein] <-> NADP + (R)-3-hydroxy-cis-myristol-7-eoyl-[acyl-carrier protein]  (cytosol)
   Genes: k141_11042_778_1509

18. 3-oxoacyl-[acyl-carrier-protein] synthase (n-C16:1), EC 2.3.1.179, 2.3.1.41
   H+ + Malonyl-acyl-carrierprotein- + Tetradecenoyl-ACP -> CO2 + ACP + 3-oxo-cis-palm-9-eoyl-[acyl-carrier protein]  (cytosol)
   Genes: k141_10651_462_1685

19. 3-oxoacyl-[acyl-carrier-protein] reductase (n-C16:1), EC 1.1.1.100
   H+ + NADPH + 3-oxo-cis-palm-9-eoyl-[acyl-carrier protein] <-> NADP + (R)-3-hydroxy-cis-palm-9-eoyl-[acyl-carrier protein]  (cytosol)
   Genes: k141_11042_778_1509

20. 3-oxoacyl-[acyl-carrier-protein] synthase (n-C18:0), EC 2.3.1.179, 2.3.1.41
   H+ + Malonyl-acyl-carrierprotein- + Palmitoyl-ACP -> CO2 + ACP + 3-Oxooctadecanoyl-[acyl-carrier protein]  (cytosol)
   Genes: k141_10651_462_1685

21. 3-oxoacyl-[acyl-carrier-protein] reductase (n-C18:0), EC 1.1.1.100
   H+ + NADPH + 3-Oxooctadecanoyl-[acyl-carrier protein] <-> NADP + R-3-Hydroxyoctadecanoyl-acyl-carrierprotein-  (cytosol)
   Genes: k141_11042_778_1509

22. 3-oxoacyl-[acyl-carrier-protein] synthase (n-C18:1), EC 2.3.1.179, 2.3.1.41
   H+ + Malonyl-acyl-carrierprotein- + Hexadecenoyl-ACP -> CO2 + ACP + 3-oxo-cis-vacc-11-enoyl-[acyl-carrier protein]  (cytosol)
   Genes: k141_10651_462_1685

23. 3-oxoacyl-[acyl-carrier-protein] reductase (n-C18:1), EC 1.1.1.100
   H+ + NADPH + 3-oxo-cis-vacc-11-enoyl-[acyl-carrier protein] <-> NADP + (R)-3-hydroxy-cis-vacc-11-enoyl-[acyl-carrier protein]  (cytosol)
   Genes: k141_11042_778_1509

24. b-ketoacyl synthetase (Iso-C14:0), EC 2.3.1.179, 2.3.1.41
   12 H+ + 8 NADPH + 4 Malonyl-acyl-carrierprotein- + Iso-C6:0 ACP -> 4 H2O + 8 NADP + 4 CO2 + 4 ACP + Iso-C14:0 ACP  (cytosol)
   Genes: k141_10651_462_1685

25. b-ketoacyl synthetase (Iso-C15:0), EC 2.3.1.179, 2.3.1.41
   12 H+ + 8 NADPH + 4 Malonyl-acyl-carrierprotein- + Iso-C7:0 ACP -> 4 H2O + 8 NADP + 4 CO2 + 4 ACP + iso-C15:0 ACP  (cytosol)
   Genes: k141_10651_462_1685

26. b-ketoacyl synthetase (C15:0), EC 2.3.1.179, 2.3.1.41
   15 H+ + 10 NADPH + 5 Malonyl-acyl-carrierprotein- + Fatty Acid (n-C5:0 ACP) -> 5 H2O + 10 NADP + 5 CO2 + 5 ACP + pentadecanoyl-ACP (n-C15:0ACP)  (cytosol)
   Genes: k141_10651_462_1685

27. b-ketoacyl synthetase (Iso-C16:0), EC 2.3.1.179, 2.3.1.41
   15 H+ + 10 NADPH + 5 Malonyl-acyl-carrierprotein- + Iso-C6:0 ACP -> 5 H2O + 10 NADP + 5 CO2 + 5 ACP + Iso-C16:0 ACP  (cytosol)
   Genes: k141_10651_462_1685

28. b-ketoacyl synthetase (C17:0), EC 2.3.1.179, 2.3.1.41
   18 H+ + 12 NADPH + 6 Malonyl-acyl-carrierprotein- + Fatty Acid (n-C5:0 ACP) -> 6 H2O + 12 NADP + 6 CO2 + 6 ACP + heptadecanoyl-ACP (n-C17:0ACP)  (cytosol)
   Genes: k141_10651_462_1685

29. MALONYL-ACPDECARBOX-RXN, EC 2.3.1.179, 2.3.1.41
   H+ + Malonyl-acyl-carrierprotein- -> CO2 + Acetyl-ACP  (cytosol)
   Genes: k141_10651_462_1685

30. Acyl-[acyl-carrier-protein]:malonyl-[acyl-carrier-protein] C-acyltransferase (decarboxylating), EC 2.3.1.179, 2.3.1.41
   H+ + Malonyl-acyl-carrierprotein- + Acetyl-ACP -> CO2 + Acetoacetyl-ACP + ACP  (cytosol)
   Genes: k141_10651_462_1685 or k141_4292_1054_113

Genes: k141_11042_778_1509, k141_10651_462_1685, k141_4292_1054_113

Subsystem: stearate biosynthesis IV